Biosynthesis of ansamycins in Rhodospirillum centenum (strain ATCC 51521 / SW)
Subsystem of Path2Models BMID000000141563, a genome-scale metabolic model of Rhodospirillum centenum (strain ATCC 51521 / SW). It holds 1 reaction and 3 genes.
The model assigns no subsystems; reactions are grouped by the KEGG pathway of their KEGG reaction, so a group may be only a fragment of its pathway. Arrows are two-way because the pipeline did not curate directions.

- sedoheptulose 7-phosphate(2-) + 1-deoxy-1-imino-D-erythrose 4-phosphate <-> 3-amino-3-deoxy-D-fructose 6-phosphate + D-ribose 5-phosphate in the intracellular. sedoheptulose-7-phosphate:D-glyceraldehyde-3-phosphate glycolaldehydetransferase (EC 2.2.1.-, 2.2.1.1), encoded by RC1_1817 or RC1_3769 or RC1_4067. KEGG R06590.